One subsystem of Microcystis_aeruginosa_SPC_777_net_KBase_model (jackmeersman/ComputationalBiologyResearch), a genome-scale metabolic model of Microcystis aeruginosa: 6 reactions and 16 genes.
The model file names no subsystems; reactions are grouped by the subsystem or pathway that their identifiers have in BiGG, VMH, KEGG or MetaCyc, so a group may be only a fragment of its pathway.

reaction | equation | compartment | EC | gene rule | PMID
dTTP:alpha-D-glucose-1-phosphate thymidylyltransferase | Glucose-1-phosphate + TTP <-> PPi + dTDPglucose | cytosol_0 | 2.7.7.24 | kb|g.32213.CDS.5686 | -
dTDPglucose 4,6-hydro-lyase | dTDPglucose -> H2O + dTDP-4-oxo-6-deoxy-D-glucose | cytosol_0 | 4.2.1.46 | kb|g.32213.CDS.4784 or kb|g.32213.CDS.760 or kb|g.32213.CDS.4397 or kb|g.32213.CDS.5492 or kb|g.32213.CDS.498 or kb|g.32213.CDS.3065 or kb|g.32213.CDS.3406 | -
dTDP-4-dehydro-6-deoxy-D-glucose 3,5-epimerase | dTDP-4-oxo-6-deoxy-D-glucose <-> dTDP-4-oxo-L-rhamnose | cytosol_0 | 5.1.3.13 | kb|g.32213.CDS.5005 | -
dTDP-6-deoxy-L-mannose:NADP+ 4-oxidoreductase | NADP + dTDP-rhamnose <-> NADPH + H+ + dTDP-4-oxo-L-rhamnose | cytosol_0 | 1.1.1.133 | ((kb|g.32213.CDS.5775 or kb|g.32213.CDS.4792)) or ((kb|g.32213.CDS.4792 or kb|g.32213.CDS.5775)) | -
1D myo Inositol 3 phosphate phosphohydrolase | H2O + Inositol 3-phosphate -> Phosphate + L-Inositol | cytosol_0 | 3.1.3.25 | kb|g.32213.CDS.2264 or kb|g.32213.CDS.2210 | -
ATP:D-glucose 6-phosphotransferase | ATP + D-Glucose <-> ADP + H+ + D-glucose-6-phosphate | cytosol_0 | 2.7.1.1, 2.7.1.2 | kb|g.32213.CDS.4139 or kb|g.32213.CDS.2011 or kb|g.32213.CDS.4392 | -

Genes: kb|g.32213.CDS.5005, kb|g.32213.CDS.4784, kb|g.32213.CDS.760, kb|g.32213.CDS.4397, kb|g.32213.CDS.5492, kb|g.32213.CDS.498, kb|g.32213.CDS.3065, kb|g.32213.CDS.3406, kb|g.32213.CDS.5686, kb|g.32213.CDS.2264, kb|g.32213.CDS.2210, kb|g.32213.CDS.4139, kb|g.32213.CDS.2011, kb|g.32213.CDS.4392, kb|g.32213.CDS.5775, kb|g.32213.CDS.4792

Subsystem: Streptomycin biosynthesis